1759399.3 (emmamglass/PATHGENN): Transport
Organism: Streptococcus sp. A12
43 reactions.
The model file names no subsystems; reactions are grouped by the subsystem or pathway that their identifiers have in BiGG, VMH, KEGG or MetaCyc, so a group may be only a fragment of its pathway.

1. manganese transport in via permease (no H+)
   Mn2+ [extracellular] <=> Mn2+ [cytosol]

2. Cotransport of L-histidine and H+
   2 H+ [extracellular] + 2 L-Histidine [extracellular] <=> 2 L-Histidine [cytosol] + 2 H+ [cytosol]

3. TRANS-RXN0-240.cp
   BIOT [extracellular] <=> BIOT [cytosol]

4. calcium (Ca+2) transport via diffusion (extracellular to periplasm)
   Ca2+ [extracellular] <=> Ca2+ [cytosol]

5. Cotransport of L-phenylalanine and H+
   2 L-Phenylalanine [extracellular] + 2 H+ [extracellular] <=> 2 L-Phenylalanine [cytosol] + 2 H+ [cytosol]

6. sulfate transport in via proton symport, EC 2.A.53.-.-
   Sulfate [extracellular] + H+ [extracellular] <=> Sulfate [cytosol] + H+ [cytosol]

7. sulfate transport via sodium symport
   Sulfate [extracellular] + 2 Na+ [extracellular] <=> Sulfate [cytosol] + 2 Na+ [cytosol]

8. D-Glucose 1-phosphate transport via proton symport
   Glucose-1-phosphate [extracellular] + H+ [extracellular] <=> H+ [cytosol] + Glucose-1-phosphate [cytosol]

9. Glucose-1-phosphate transport via phosphate antiport
   Glucose-1-phosphate [extracellular] + 2 Phosphate [extracellular] <=> 2 Phosphate [cytosol] + Glucose-1-phosphate [cytosol]

10. Nitrite Transport In Via Proton Symport, Reversible
   Nitrite [extracellular] + H+ [extracellular] <=> H+ [cytosol] + Nitrite [cytosol]

11. Trithionate Reductase
   Trithionate [extracellular] + Menaquinol 8 [extracellular] <=> Menaquinone 8 [cytosol] + Sulfite [cytosol] + H2S2O3 [cytosol]

12. Folate Transport (Plasma Membrane)
   Folate [extracellular] <=> Folate [cytosol]

13. Riboflavin permease
   Riboflavin [extracellular] <=> Riboflavin [cytosol]

14. Mg2+-Importing Atpase, EC 3.6.3.2, 7.2.2.m
   Mg [extracellular] + H2O [extracellular] + ATP [cytosol] => ADP [cytosol] + Phosphate [cytosol] + H+ [cytosol] + Mg [cytosol]

15. Cotransport of L-leucine and H+
   2 H+ [extracellular] + 2 L-Leucine [extracellular] <=> 2 H+ [cytosol] + 2 L-Leucine [cytosol]

16. Light_rxn_1
   2 NADPH [cytosol] + O2 [cytosol] + 14 H+ [cytosol] => 2 H2O [extracellular] + 2 NADP [cytosol] + 12 H+ [extracellular]

17. Nonpolar-Amino-Acid-Transporting Atpase, EC 3.6.3.22
   L-Proline [extracellular] + H2O [extracellular] + ATP [cytosol] => ADP [cytosol] + Phosphate [cytosol] + H+ [cytosol] + L-Proline [cytosol]

18. Cotransport of L-methionine and H+
   2 L-Methionine [extracellular] + 2 H+ [extracellular] <=> 2 L-Methionine [cytosol] + 2 H+ [cytosol]

19. tryptophan uptake
   L-Tryptophan [extracellular] <=> L-Tryptophan [cytosol]

20. TRANS-RXN-227.cm
   Citrulline [extracellular] <=> Citrulline [cytosol]

21. Nonpolar-Amino-Acid-Transporting Atpase, EC 3.6.3.22
   L-Valine [extracellular] + H2O [extracellular] + ATP [cytosol] => ADP [cytosol] + Phosphate [cytosol] + H+ [cytosol] + L-Valine [cytosol]

22. deoxycytidine transport via diffusion (extracellular to periplasm)
   Deoxycytidine [extracellular] <=> Deoxycytidine [cytosol]

23. ATP phosphohydrolase (polar-amino-acid-importing), EC 3.6.3.21
   H2O [extracellular] + ATP [cytosol] + L-Tyrosine [extracellular] => ADP [cytosol] + Phosphate [cytosol] + H+ [cytosol] + L-Tyrosine [cytosol]

24. Vitamin B6 Transport (Plasma Membrane)
   Pyridoxol [extracellular] <=> Pyridoxol [cytosol]

25. Trans-Rxnavi-26433.Ce.Brachyexp.2-Deoxyribose_2-Deoxyribose
   Thyminose [extracellular] <=> Thyminose [cytosol]

26. Nicotinamide Transport
   Nicotinamide [extracellular] <=> Nicotinamide [cytosol]

27. nitrite Reductase (Menaquinole-8, periplasm)
   H+ [extracellular] + Nitrite [extracellular] + 3 Menaquinol 8 [extracellular] => 2 H2O [cytosol] + NH3 [cytosol] + 3 Menaquinone 8 [cytosol]

28. Rxnbwi-115367.Ce
   Co2+ [extracellular] + H2O [extracellular] + ATP [cytosol] <=> ADP [cytosol] + Phosphate [cytosol] + H+ [cytosol] + Co2+ [cytosol]

29. adenosine transport via diffusion (extracellular to periplasm)
   Adenosine [extracellular] <=> Adenosine [cytosol]

30. Monosaccharide-Transporting Atpase, EC 3.6.3.17
   Thyminose [extracellular] + H2O [extracellular] + ATP [cytosol] => ADP [cytosol] + Phosphate [cytosol] + H+ [cytosol] + Thyminose [cytosol]

31. Chloride/Proton Antiport
   2 Cl- [extracellular] + H+ [extracellular] <=> H+ [cytosol] + 2 Cl- [cytosol]

32. Thiamine Transport Via Abc System, EC 7.6.2.p
   Thiamin [extracellular] + H2O [extracellular] + ATP [cytosol] => ADP [cytosol] + Phosphate [cytosol] + H+ [cytosol] + Thiamin [cytosol]

33. sodium independent glutamine/arginine exchange
   L-Arginine [extracellular] + L-Glutamine [extracellular] <=> L-Arginine [cytosol] + L-Glutamine [cytosol]

34. Cotransport of L-cysteine and H+
   2 H+ [extracellular] + 2 L-Cysteine [extracellular] <=> 2 H+ [cytosol] + 2 L-Cysteine [cytosol]

35. D-Glucose Transport Via Pep:Pyr Pts
   D-Glucose [extracellular] + Phosphoenolpyruvate [cytosol] => Pyruvate [cytosol] + D-glucose-6-phosphate [cytosol]

36. L-threonine transport via diffusion (extracellular to periplasm)
   L-Threonine [extracellular] <=> L-Threonine [cytosol]

37. Trans-Rxnbwi-115362.Ce.Maizeexp.Asn_Asn
   L-Asparagine [extracellular] <=> L-Asparagine [cytosol]

38. Cotransport of L-alanine and H+
   2 L-Alanine [extracellular] + 2 H+ [extracellular] <=> 2 L-Alanine [cytosol] + 2 H+ [cytosol]

39. L-Isoleucine Transport In Via Sodium Symport
   L-Isoleucine [extracellular] + Na+ [extracellular] <=> L-Isoleucine [cytosol] + Na+ [cytosol]

40. Cotransport of L-glycine and H+
   2 Glycine [extracellular] + 2 H+ [extracellular] <=> 2 Glycine [cytosol] + 2 H+ [cytosol]

41. aspartate-glutamate peroxisomal shuttle
   L-Glutamate [extracellular] + L-Aspartate [extracellular] <=> L-Glutamate [cytosol] + L-Aspartate [cytosol]

42. Cotransport of L-serine and H+
   2 L-Serine [extracellular] + 2 H+ [extracellular] <=> 2 L-Serine [cytosol] + 2 H+ [cytosol]

43. L-lysine transport via diffusion (extracellular to periplasm)
   L-Lysine [extracellular] <=> L-Lysine [cytosol]